One subsystem of Hyphomicrobium-nitrativorans (paromita98/RECONSTRUCTION-OF-GENOME-SCALE-METABOLIC-MODEL), a genome-scale metabolic model of Hyphomicrobium nitrativorans: 4 reactions.

- D-glucose-6-phosphate <=> D-fructose-6-phosphate in the cytosol. D-glucose-6-phosphate aldose-ketose-isomerase (EC 5.3.1.9), no gene assigned.
- beta-D-Glucose 6-phosphate <=> D-fructose-6-phosphate in the cytosol. beta-D-Glucose 6-phosphate ketol-isomerase (EC 5.3.1.9), no gene assigned.
- D-glucose-6-phosphate <=> beta-D-Glucose 6-phosphate in the cytosol. alpha-D-Glucose 6-phosphate ketol-isomerase (EC 5.3.1.9), no gene assigned.
- 6-O-phosphonato-alpha-D-glucopyranose <=> 6-O-phosphonato-beta-D-fructofuranose in the cytosol. alpha-D-Glucose 6-phosphate ketol-isomerase (EC 5.3.1.9), no gene assigned.

Subsystem: sucrose biosynthesis III